D-threonate degradation in an organism or community that the file does not name
Subsystem of bin_027 (David-Lee86/min-com-choc), a genome-scale metabolic model of an organism or community that the file does not name. It holds 3 reactions and 3 genes.

1. RXN-18596
   ATP + D-threonate -> ADP + 4-phospho-D-threonate + H+  (cytosol)
   Genes: bin_027_contig15_67158_68441_-

2. RXN-18599
   4-phospho-D-threonate + NAD+ -> 3-dehydro-4-phospho-L-erythronate + NADH + H+  (cytosol)

3. RXN-18588
   3-dehydro-4-phospho-L-erythronate + H+ -> glycerone phosphate + CO2  (cytosol)
   Genes: (bin_027_contig15_70192_70464_-) or (bin_027_contig35_74026_74790_-)